Galactose metabolism in Companilactobacillus paralimentarius
Subsystem of Lactobacillus paralimentarius DSM 13961 = JCM 10707 (Tjmoutinho/Lactobacillus), a genome-scale metabolic model of Companilactobacillus paralimentarius. It holds 18 reactions and 24 genes.
The model file names no subsystems; reactions are grouped by the subsystem or pathway that their identifiers have in BiGG, VMH, KEGG or MetaCyc, so a group may be only a fragment of its pathway.

- H2O + Galactinol ⇌ Galactose + L-Inositol in the cytosol. 3-O-alpha-D-Galactosyl-1D-myo-inositol galactohydrolase (EC 3.2.1.22), encoded by 1423765_._3_._peg_._1171 or 1423765_._3_._peg_._1172.
- H2O + Epimelibiose ⇌ Galactose + D-Mannose in the cytosol. Epimelibiose galactohydrolase (EC 3.2.1.22), encoded by 1423765_._3_._peg_._1171 or 1423765_._3_._peg_._1172.
- H2O + Melibiose ⇌ D-Glucose + Galactose in the cytosol. melibiose galactohydrolase (EC 3.2.1.22), encoded by (1423765_._3_._peg_._1116 or 1423765_._3_._peg_._2547 or 1423765_._3_._peg_._2752 or 1423765_._3_._peg_._2753) or (1423765_._3_._peg_._1171 or 1423765_._3_._peg_._1172).
- H2O + Galactosylglycerol ⇌ Glycerol + Galactose in the cytosol. Galactosylglycerol galactohydrolase (EC 3.2.1.22), encoded by 1423765_._3_._peg_._1171 or 1423765_._3_._peg_._1172.
- ATP + Galactose ⇌ ADP + H+ + D-Galactose 1-phosphate in the cytosol. ATP:D-galactose 1-phosphotransferase (EC 2.7.1.6), encoded by 1423765_._3_._peg_._1857.
- UTP + D-Galactose 1-phosphate ⇌ PPi + UDP-galactose in the cytosol. UTP:alpha-D-galactose-1-phosphate uridylyltransferase (EC 2.7.7.10), encoded by 1423765_._3_._peg_._1856 or 1423765_._3_._peg_._632.
- UDP-glucose ⇌ UDP-galactose in the cytosol. UDPglucose 4-epimerase (EC 5.1.3.2), encoded by 1423765_._3_._peg_._2017 or 1423765_._3_._peg_._88 or 1423765_._3_._peg_._89.
- H2O + Melibiitol ⇌ Galactose + Sorbitol in the cytosol. Melibiitol galactohydrolase (EC 3.2.1.22), encoded by 1423765_._3_._peg_._1171 or 1423765_._3_._peg_._1172.
- D-Galactonate → H2O + 2-Dehydro-3-deoxy-D-galactonate in the cytosol. D-Galactonate hydro-lyase (EC 4.2.1.6), encoded by 1423765_._3_._peg_._2865 or 1423765_._3_._peg_._2865.
- 6-Phospho-D-galactose ⇌ D-Tagatose 6-phosphate in the cytosol. D-Galactose 6-phosphate ketol-isomerase (EC 5.3.1.26), encoded by 1423765_._3_._peg_._1554.
- UTP + D-Tagatose 6-phosphate ⇌ UDP + H+ + D-Tagatose 1,6-biphosphate in the cytosol. UTP:D-Tagatose 6-phosphate 1-phosphotransferase (EC 2.7.1.11), encoded by 1423765_._3_._peg_._1743.
- CTP + D-Tagatose 6-phosphate ⇌ H+ + CDP + D-Tagatose 1,6-biphosphate in the cytosol. CTP:D-Tagatose 6-phosphate 1-phosphotransferase (EC 2.7.1.11), encoded by 1423765_._3_._peg_._1743.
- ATP + D-Tagatose 6-phosphate ⇌ ADP + H+ + D-Tagatose 1,6-biphosphate in the cytosol. ATP:D-tagatose-6-phosphate 1-phosphotransferase (EC 2.7.1.11, 2.7.1.144, 2.7.1.56), encoded by 1423765_._3_._peg_._645 or 1423765_._3_._peg_._634 or 1423765_._3_._peg_._1743 or 1423765_._3_._peg_._1857.
- ITP + D-Tagatose 6-phosphate ⇌ H+ + IDP + D-Tagatose 1,6-biphosphate in the cytosol. ITP:D-Tagatose 6-phosphate 1-phosphotransferase (EC 2.7.1.11), encoded by 1423765_._3_._peg_._1743.
- H2O + Stachyose → Galactose + Melitose in the cytosol. a-galactosidase (stachyose) (EC 3.2.1.22), encoded by (1423765_._3_._peg_._1116 or 1423765_._3_._peg_._2547 or 1423765_._3_._peg_._2752 or 1423765_._3_._peg_._2753) or (1423765_._3_._peg_._1171 or 1423765_._3_._peg_._1172).
- H2O + Melitose → Sucrose + Galactose in the cytosol. Raffinose galactohydrolase (EC 3.2.1.22), encoded by (1423765_._3_._peg_._1116 or 1423765_._3_._peg_._2547 or 1423765_._3_._peg_._2752 or 1423765_._3_._peg_._2753) or (1423765_._3_._peg_._1171 or 1423765_._3_._peg_._1172).
- H2O + Sucrose → D-Glucose + D-Fructose in the cytosol. sucrose glucohydrolase (EC 3.2.1.10, 3.2.1.20, 3.2.1.48), encoded by (1423765_._3_._peg_._1141 or 1423765_._3_._peg_._1142 or 1423765_._3_._peg_._2526 or 1423765_._3_._peg_._2527 or 1423765_._3_._peg_._49) or 1423765_._3_._peg_._2613 or 1423765_._3_._peg_._2479.
- H2O + Manninotriose → Galactose + Melibiose in the cytosol. rxn03838 (EC 3.2.1.22), encoded by (1423765_._3_._peg_._1116 or 1423765_._3_._peg_._2547 or 1423765_._3_._peg_._2752 or 1423765_._3_._peg_._2753) or (1423765_._3_._peg_._1171 or 1423765_._3_._peg_._1172).

Genes: 1423765_._3_._peg_._1743, 1423765_._3_._peg_._1171, 1423765_._3_._peg_._1172, 1423765_._3_._peg_._645, 1423765_._3_._peg_._634, 1423765_._3_._peg_._1857, 1423765_._3_._peg_._2865, 1423765_._3_._peg_._2017, 1423765_._3_._peg_._88, 1423765_._3_._peg_._89, 1423765_._3_._peg_._1141, 1423765_._3_._peg_._1142, 1423765_._3_._peg_._2526, 1423765_._3_._peg_._2527, 1423765_._3_._peg_._49, 1423765_._3_._peg_._2613, 1423765_._3_._peg_._2479, 1423765_._3_._peg_._1554, 1423765_._3_._peg_._1116, 1423765_._3_._peg_._2547, 1423765_._3_._peg_._2752, 1423765_._3_._peg_._2753, 1423765_._3_._peg_._1856, 1423765_._3_._peg_._632